filtered-Reactions.tbl (DriesClose/Validation-PaRMMoSaHN): fatty acid elongation -- saturated
Organism: an organism or community that the file does not name
50 reactions and 6 genes.

- H+ + NADH + (2E)-Dodecenoyl-[acp] -> NAD + Dodecanoyl-ACP in the cytosol. Dodecanoyl-[acyl-carrier protein]:malonyl-CoA C-acyltransferase(decarboxylating, oxoacyl- and enoyl-reducing) (EC 1.3.1.9), encoded by MAHDIM_03195 or MAHDIM_04390. KEGG R04724; MetaNetX MNXR109080.
- H+ + Dodecanoyl-ACP + Malonyl-acyl-carrierprotein- -> CO2 + 3-oxotetradecanoyl-acp + ACP in the cytosol. dodecanoyl-[acyl-carrier-protein]:malonyl-[acyl-carrier-protein] C-acyltransferase (decarboxylating) (EC 2.3.1.180), encoded by MAHDIM_04390 or MAHDIM_04605 or MAHDIM_04625. KEGG R04726; MetaNetX MNXR109082.
- (R)-3-Hydroxybutanoyl-[acyl-carrier protein] -> H2O + But-2-enoyl-[acyl-carrier protein] in the cytosol. (3R)-3-Hydroxybutanoyl-[acyl-carrier-protein] hydro-lyase (EC 4.2.1.59, 4.2.1.58, 4.2.1.60, 4.2.1.61), encoded by MAHDIM_03190 or MAHDIM_04635. KEGG R04428; MetaNetX MNXR94886.
- H+ + NADH + But-2-enoyl-[acyl-carrier protein] -> NAD + Butyryl-ACP in the cytosol. Butyryl-[acyl-carrier protein]:malonyl-CoA C-acyltransferase(decarboxylating, oxoacyl- and enoyl-reducing) (EC 1.3.1.9), encoded by MAHDIM_03195 or MAHDIM_04390. KEGG R04429; MetaNetX MNXR108883.
- H+ + Butyryl-ACP + Malonyl-acyl-carrierprotein- -> CO2 + 3-Oxohexanoyl-[acp] + ACP in the cytosol. butyryl-[acyl-carrier protein]:malonyl-[acyl-carrier-protein] C-acyltransferase (decarboxylating) (EC 2.3.1.180), encoded by MAHDIM_04390 or MAHDIM_04605 or MAHDIM_04625. KEGG R04952; MetaNetX MNXR109245.
- (R)-3-Hydroxyacyl-[acyl-carrier protein] <-> H2O + But-2-enoyl-[acyl-carrier protein] in the cytosol. 3-hydroxyacyl-[acyl-carrier-protein] dehydratase (n-C4:0) (EC 4.2.1.59, 4.2.1.58, 4.2.1.60, 4.2.1.61), encoded by MAHDIM_03190 or MAHDIM_04635.
- D-3-Hydroxyhexanoyl-[acp] <-> H2O + (2E)-Hexenoyl-[acp] in the cytosol. (3R)-3-Hydroxybutanoyl-[acyl-carrier-protein] hydro-lyase (EC 4.2.1.59, 4.2.1.58, 4.2.1.60, 4.2.1.61), encoded by MAHDIM_03190 or MAHDIM_04390 or MAHDIM_04635. KEGG R04954; MetaNetX MNXR94887.
- H+ + NADH + (2E)-Hexenoyl-[acp] -> NAD + Hexanoyl-ACP in the cytosol. Hexanoyl-[acyl-carrier protein]:malonyl-CoA C-acyltransferase(decarboxylating, oxoacyl- and enoyl-reducing) (EC 1.3.1.9), encoded by MAHDIM_03195 or MAHDIM_04390. KEGG R04955; MetaNetX MNXR109246.
- H+ + Hexanoyl-ACP + Malonyl-acyl-carrierprotein- -> CO2 + 3-oxooctanoyl-acp + ACP in the cytosol. hexanoyl-[acyl-carrier protein]:malonyl-[acyl-carrier-protein] C-acyltransferase (decarboxylating) (EC 2.3.1.180), encoded by MAHDIM_04390 or MAHDIM_04605 or MAHDIM_04625. KEGG R04957; MetaNetX MNXR109248.
- H+ + NADPH + (2E)-Hexenoyl-[acp] -> NADP + Hexanoyl-ACP in the cytosol. Hexanoyl-[acyl-carrier protein]:oxoacyl- and enoyl-reducing and thioester-hydrolysing) (EC 1.3.1.10, 1.3.1.104, 1.3.1.39), encoded by MAHDIM_03195 or MAHDIM_04390. KEGG R04956; MetaNetX MNXR109247.
- R-3-hydroxypalmitoyl-acyl-carrierprotein- <-> H2O + (2E)-Hexadecenoyl-[acp] in the cytosol. (3R)-3-Hydroxypalmitoyl-[acyl-carrier-protein] hydro-lyase (EC 4.2.1.59, 4.2.1.58, 4.2.1.60, 4.2.1.61), encoded by MAHDIM_03190 or MAHDIM_04390 or MAHDIM_04635. KEGG R04544; MetaNetX MNXR94881.
- H+ + NADH + (2E)-Hexadecenoyl-[acp] -> NAD + hexadecanoyl-acp in the cytosol. Hexadecanoyl-[acyl-carrier protein]:malonyl-CoA C-acyltransferase(decarboxylating, oxoacyl- and enoyl-reducing) (EC 1.3.1.9), encoded by MAHDIM_03195 or MAHDIM_04390. KEGG R04969; MetaNetX MNXR109258.
- H+ + NADH + (2E)-Hexadecenoyl-[acp] -> NAD + Palmitoyl-ACP in the cytosol. trans hexadecenoyl-[acp] reductase (EC 1.3.1.9), encoded by MAHDIM_03195.
- H+ + Malonyl-acyl-carrierprotein- + Palmitoyl-ACP -> CO2 + ACP + 3-Oxooctadecanoyl-[acyl-carrier protein] in the cytosol. 3-oxoacyl-[acyl-carrier-protein] synthase (n-C18:0) (EC 2.3.1.179, 2.3.1.41), encoded by MAHDIM_04625.
- H+ + NADPH + (2E)-Hexadecenoyl-[acp] <-> NADP + Palmitoyl-ACP in the cytosol. trans hexadecenoyl-[acp] reductase (NADPH, B-specific) (EC 1.3.1.10, 1.3.1.104, 1.3.1.39), encoded by MAHDIM_03195.
- (R)-3-Hydroxydecanoyl-[acyl-carrier protein] <-> H2O + (2E)-Decenoyl-[acp] in the cytosol. (3R)-3-Hydroxybutanoyl-[acyl-carrier-protein] hydro-lyase (EC 4.2.1.59, 4.2.1.58, 4.2.1.60, 4.2.1.61), encoded by MAHDIM_03190 or MAHDIM_04390 or MAHDIM_04635. KEGG R04535; MetaNetX MNXR94876.
- H+ + NADH + (2E)-Decenoyl-[acp] -> NAD + Decanoyl-ACP in the cytosol. Decanoyl-[acyl-carrier protein]:malonyl-CoA C-acyltransferase(decarboxylating, oxoacyl- and enoyl-reducing) (EC 1.3.1.9), encoded by MAHDIM_03195 or MAHDIM_04390. KEGG R04961; MetaNetX MNXR109252.
- H+ + Decanoyl-ACP + Malonyl-acyl-carrierprotein- -> CO2 + 3-oxododecanoyl-acp + ACP in the cytosol. Decanoyl-[acyl-carrier protein]:malonyl-[acyl-carrier-protein] C-acyltransferase (decarboxylating) (EC 2.3.1.180), encoded by MAHDIM_04390 or MAHDIM_04605 or MAHDIM_04625. KEGG R04963; MetaNetX MNXR109254.
- (R)-3-Hydroxyoctanoyl-[acyl-carrier protein] -> H2O + (2E)-Octenoyl-[acp] in the cytosol. (3R)-3-Hydroxybutanoyl-[acyl-carrier-protein] hydro-lyase (EC 4.2.1.59, 4.2.1.58, 4.2.1.60, 4.2.1.61), encoded by MAHDIM_03190 or MAHDIM_04390 or MAHDIM_04635. KEGG R04537; MetaNetX MNXR94888.
- H+ + NADH + (2E)-Octenoyl-[acp] -> NAD + Octanoyl-ACP in the cytosol. Octanoyl-[acyl-carrier protein]:malonyl-CoA C-acyltransferase(decarboxylating, oxoacyl- and enoyl-reducing) (EC 1.3.1.9), encoded by MAHDIM_03195 or MAHDIM_04390. KEGG R04958; MetaNetX MNXR109249.
- H+ + Octanoyl-ACP + Malonyl-acyl-carrierprotein- -> CO2 + 3-oxodecanoyl-acp + ACP in the cytosol. Octanoyl-[acyl-carrier protein]:malonyl-[acyl-carrier-protein] C-acyltransferase (decarboxylating) (EC 2.3.1.180), encoded by MAHDIM_04390 or MAHDIM_04605 or MAHDIM_04625. KEGG R04960; MetaNetX MNXR109251.
- H+ + NADPH + (2E)-Octenoyl-[acp] -> NADP + Octanoyl-ACP in the cytosol. Octanoyl-[acyl-carrier protein]:malonyl-CoA C-acyltransferase(decarboxylating, oxoacyl- and enoyl-reducing and thioester-hydrolysing) (EC 1.3.1.10, 1.3.1.104, 1.3.1.39), encoded by MAHDIM_03195 or MAHDIM_04390. KEGG R04959; MetaNetX MNXR109250.
- HMA <-> H2O + (2E)-Tetradecenoyl-[acp] in the cytosol. (3R)-3-Hydroxypalmitoyl-[acyl-carrier-protein] hydro-lyase (EC 4.2.1.59, 4.2.1.58, 4.2.1.60, 4.2.1.61), encoded by MAHDIM_03190 or MAHDIM_04390 or MAHDIM_04635. KEGG R04568; MetaNetX MNXR94879.
- H+ + NADH + (2E)-Tetradecenoyl-[acp] -> NAD + Myristoyl-ACP in the cytosol. Tetradecanoyl-[acyl-carrier protein]:malonyl-CoA C-acyltransferase(decarboxylating, oxoacyl- and enoyl-reducing) (EC 1.3.1.9), encoded by MAHDIM_03195 or MAHDIM_04390. KEGG R04966; MetaNetX MNXR109255.
- H+ + Myristoyl-ACP + Malonyl-acyl-carrierprotein- -> CO2 + 3-oxohexadecanoyl-acp + ACP in the cytosol. Tetradecanoyl-[acyl-carrier protein]:malonyl-[acyl-carrier-protein] C-acyltransferase (decarboxylating) (EC 2.3.1.180), encoded by MAHDIM_04390 or MAHDIM_04605 or MAHDIM_04625. KEGG R04968; MetaNetX MNXR109257.
- H+ + NADPH + (2E)-Dodecenoyl-[acp] -> NADP + Dodecanoyl-ACP in the cytosol. Dodecanoyl-[acyl-carrier protein]: malonyl-CoA C-acyltransferase(decarboxylating, oxoacyl- and enoyl-reducing and thioester-hydrolysing) (EC 1.3.1.10, 1.3.1.104, 1.3.1.39), encoded by MAHDIM_03195 or MAHDIM_04390. KEGG R04725; MetaNetX MNXR109081.
- H+ + NADH + trans-2,3-Dehydroacyl-[acyl-carrier protein] -> NAD + Acyl-[acyl-carrier protein] in the cytosol. acyl-[acyl-carrier-protein]:NAD+ oxidoreductase (EC 1.3.1.9), encoded by MAHDIM_03195. KEGG R01403; MetaNetX MNXR106970.
- H+ + NADPH + trans-2,3-Dehydroacyl-[acyl-carrier protein] -> NADP + Acyl-[acyl-carrier protein] in the cytosol. Acyl-[acyl-carrier protein]:NADP+ oxidoreductase (A-specific) (EC 1.3.1.10, 1.3.1.104, 1.3.1.39), encoded by MAHDIM_03195. KEGG R01404; MetaNetX MNXR106971.
- R-3-hydroxypalmitoyl-acyl-carrierprotein- <-> H2O + 2-Hexadecenoyl-[acyl-carrier protein] in the cytosol. (3R)-3-Hydroxypalmitoyl-[acyl-carrier protein] hydro-lyase (EC 4.2.1.59, 4.2.1.58, 4.2.1.60, 4.2.1.61), encoded by MAHDIM_03190 or MAHDIM_04635.
- H+ + NADH + (2E)-Octadecenoyl-[acp] -> NAD + Stearoyl-[acyl-carrier protein] in the cytosol. rxn07579 (EC 1.3.1.9), encoded by MAHDIM_03195. KEGG R07765; MetaNetX MNXR111353.
- (R)-3-hydroxy-cis-dodec-5-enoyl-[acyl-carrier protein] -> H2O + trans-3-cis-5-dodecenoyl-[acyl-carrier protein] in the cytosol. 3-hydroxyacyl-[acyl-carrier-protein] dehydratase (n-C12:1) (EC 4.2.1.59, 4.2.1.58, 4.2.1.60, 4.2.1.61), encoded by MAHDIM_03190 or MAHDIM_04635.
- H+ + NADH + trans-3-cis-5-dodecenoyl-[acyl-carrier protein] <-> NAD + cis-dodec-5-enoyl-[acyl-carrier protein] in the cytosol. enoyl-[acyl-carrier-protein] reductase (NADH) (n-C12:1) (EC 1.3.1.9), encoded by MAHDIM_03195.
- H+ + Malonyl-acyl-carrierprotein- + cis-dodec-5-enoyl-[acyl-carrier protein] -> CO2 + ACP + 3-oxo-cis-myristol-7-eoyl-[acyl-carrier protein] in the cytosol. 3-oxoacyl-[acyl-carrier-protein] synthase (n-C14:1) (EC 2.3.1.179, 2.3.1.41), encoded by MAHDIM_04625.
- (R)-3-hydroxy-cis-myristol-7-eoyl-[acyl-carrier protein] -> H2O + trans-3-cis-7-myristoleoyl-[acyl-carrier protein] in the cytosol. 3-hydroxyacyl-[acyl-carrier-protein] dehydratase (n-C14:1) (EC 4.2.1.59, 4.2.1.58, 4.2.1.60, 4.2.1.61), encoded by MAHDIM_03190 or MAHDIM_04635.
- H+ + NADH + trans-3-cis-7-myristoleoyl-[acyl-carrier protein] <-> NAD + Tetradecenoyl-ACP in the cytosol. enoyl-[acyl-carrier-protein] reductase (NADH) (n-C14:1) (EC 1.3.1.9), encoded by MAHDIM_03195.
- H+ + Malonyl-acyl-carrierprotein- + Tetradecenoyl-ACP -> CO2 + ACP + 3-oxo-cis-palm-9-eoyl-[acyl-carrier protein] in the cytosol. 3-oxoacyl-[acyl-carrier-protein] synthase (n-C16:1) (EC 2.3.1.179, 2.3.1.41), encoded by MAHDIM_04625.
- (R)-3-hydroxy-cis-palm-9-eoyl-[acyl-carrier protein] -> H2O + trans-3-cis-9-palmitoleoyl-[acyl-carrier protein] in the cytosol. 3-hydroxyacyl-[acyl-carrier-protein] dehydratase (n-C16:1) (EC 4.2.1.59, 4.2.1.58, 4.2.1.60, 4.2.1.61), encoded by MAHDIM_03190 or MAHDIM_04635.
- H+ + NADH + trans-3-cis-9-palmitoleoyl-[acyl-carrier protein] <-> NAD + Hexadecenoyl-ACP in the cytosol. enoyl-[acyl-carrier-protein] reductase (NADH) (n-C16:1) (EC 1.3.1.9), encoded by MAHDIM_03195.
- H+ + Malonyl-acyl-carrierprotein- + Hexadecenoyl-ACP -> CO2 + ACP + 3-oxo-cis-vacc-11-enoyl-[acyl-carrier protein] in the cytosol. 3-oxoacyl-[acyl-carrier-protein] synthase (n-C18:1) (EC 2.3.1.179, 2.3.1.41), encoded by MAHDIM_04625.
- R-3-Hydroxyoctadecanoyl-acyl-carrierprotein- -> H2O + trans-octadec-2-enoyl-[acyl-carrier protein] in the cytosol. 3-hydroxyacyl-[acyl-carrier-protein] dehydratase (n-C18:0) (EC 4.2.1.59, 4.2.1.58, 4.2.1.60, 4.2.1.61), encoded by MAHDIM_03190 or MAHDIM_04635. KEGG R07764; MetaNetX MNXR94883.
- (R)-3-hydroxy-cis-vacc-11-enoyl-[acyl-carrier protein] -> H2O + trans-3-cis-11-vacceoyl-[acyl-carrier protein] in the cytosol. 3-hydroxyacyl-[acyl-carrier-protein] dehydratase (n-C18:1) (EC 4.2.1.59, 4.2.1.58, 4.2.1.60, 4.2.1.61), encoded by MAHDIM_03190 or MAHDIM_04635.
- H+ + NADH + trans-3-cis-11-vacceoyl-[acyl-carrier protein] <-> NAD + Octadecenoyl-ACP in the cytosol. enoyl-[acyl-carrier-protein] reductase (NADH) (n-C18:1) (EC 1.3.1.9), encoded by MAHDIM_03195.
- H+ + Malonyl-acyl-carrierprotein- + cis-dec-3-enoyl-[acyl-carrier protein] -> CO2 + ACP + 3-oxo-cis-dodec-5-enoyl-[acyl-carrier protein] in the cytosol. 3-oxoacyl-[acyl-carrier-protein] synthase (n-C12:1) (EC 2.3.1.179, 2.3.1.41), encoded by MAHDIM_04625.
- 12 H+ + 8 NADPH + 4 Malonyl-acyl-carrierprotein- + Iso-C6:0 ACP -> 4 H2O + 4 CO2 + 8 NADP + 4 ACP + Iso-C14:0 ACP in the cytosol. b-ketoacyl synthetase (Iso-C14:0) (EC 2.3.1.179, 2.3.1.41), encoded by MAHDIM_04625.
- 12 H+ + 8 NADPH + 4 Malonyl-acyl-carrierprotein- + Iso-C7:0 ACP -> 4 H2O + 4 CO2 + 8 NADP + 4 ACP + iso-C15:0 ACP in the cytosol. b-ketoacyl synthetase (Iso-C15:0) (EC 2.3.1.179, 2.3.1.41), encoded by MAHDIM_04625.
- 15 H+ + 10 NADPH + 5 Malonyl-acyl-carrierprotein- + Fatty Acid (n-C5:0 ACP) -> 5 H2O + 5 CO2 + 10 NADP + 5 ACP + pentadecanoyl-ACP (n-C15:0ACP) in the cytosol. b-ketoacyl synthetase (C15:0) (EC 2.3.1.179, 2.3.1.41), encoded by MAHDIM_04625.
- 15 H+ + 10 NADPH + 5 Malonyl-acyl-carrierprotein- + Iso-C6:0 ACP -> 5 H2O + 5 CO2 + 10 NADP + 5 ACP + Iso-C16:0 ACP in the cytosol. b-ketoacyl synthetase (Iso-C16:0) (EC 2.3.1.179, 2.3.1.41), encoded by MAHDIM_04625.
- 18 H+ + 12 NADPH + 6 Malonyl-acyl-carrierprotein- + Fatty Acid (n-C5:0 ACP) -> 6 H2O + 6 CO2 + 12 NADP + 6 ACP + heptadecanoyl-ACP (n-C17:0ACP) in the cytosol. b-ketoacyl synthetase (C17:0) (EC 2.3.1.179, 2.3.1.41), encoded by MAHDIM_04625.
- H+ + Malonyl-acyl-carrierprotein- -> CO2 + Acetyl-ACP in the cytosol. MALONYL-ACPDECARBOX-RXN (EC 2.3.1.179, 2.3.1.41), encoded by MAHDIM_04625.
- H+ + Malonyl-acyl-carrierprotein- + Acetyl-ACP -> CO2 + Acetoacetyl-ACP + ACP in the cytosol. Acyl-[acyl-carrier-protein]:malonyl-[acyl-carrier-protein] C-acyltransferase (decarboxylating) (EC 2.3.1.180), encoded by MAHDIM_04390 or MAHDIM_04605 or MAHDIM_04625. KEGG R04355; MetaNetX MNXR100912.